m-cresol degradation in an organism or community that the file does not name
Subsystem of GCA_013009555.1 (dienerlab/2026_strain_course), a genome-scale metabolic model of an organism or community that the file does not name. It holds 8 reactions and 2 genes.

1. 4-Hydroxybenzaldehyde:NADP+ oxidoreductase (rxn00958_c0), EC 1.2.1.96
   H2O + NADP + p-Hydroxybenzaldehyde ⇌ 2 H+ + NADPH + 4-Hydroxybenzoate  (cytosol)
   Genes: CP046176_1_517
   KEGG R01294; MetaNetX MNXR106904

2. Phenylethylalcohol:NAD+ oxidoreductase (rxn01902_c0), EC 1.1.1.1
   NAD + 2-phenylethanol ⇌ H+ + NADH + alpha-Tolualdehyde  (cytosol)
   Genes: CP046176_1_42
   KEGG R02611; MetaNetX MNXR95722

3. 4-Hydroxyphenylethanol:NAD+ oxidoreductase (rxn02996_c0), EC 1.1.1.1
   NAD + Tyrosol ⇌ H+ + NADH + 4-Hydroxyphenylacetaldehyde  (cytosol)
   Genes: CP046176_1_42
   KEGG R04304; MetaNetX MNXR108795

4. p-Methylbenzaldehyde:NADP+ oxidoreductase (rxn03601_c0), EC 1.2.1.28
   H2O + NADP + p-Tolualdehyde ⇌ 2 H+ + NADPH + Toluate  (cytosol)
   KEGG R05289; MetaNetX MNXR109459

5. Benzaldehyde dehydrogenase (rxn12782_c0), EC 1.2.1.28
   H2O + NAD + p-Tolualdehyde ⇌ 2 H+ + NADH + Toluate  (cytosol)
   MetaNetX MNXR95031

6. rxn03934 (rxn03934_c0), EC 1.2.1.28
   H2O + NADP + o-Tolualdehyde ⇌ 2 H+ + NADPH + o-Toluate  (cytosol)
   KEGG R05663; MetaNetX MNXR109745

7. rxn03935 (rxn03935_c0), EC 1.2.1.28
   H2O + NADP + m-Tolualdehyde ⇌ 2 H+ + NADPH + m-toluate  (cytosol)
   KEGG R05664; MetaNetX MNXR109746

8. Benzaldehyde dehydrogenase (rxn12781_c0), EC 1.2.1.28
   H2O + NAD + m-Tolualdehyde ⇌ 2 H+ + NADH + m-toluate  (cytosol)
   MetaNetX MNXR94915